Cyanoamino acid metabolism in Helicobacter pylori (strain ATCC 700392 / 26695)
Subsystem of Path2Models BMID000000140733, a genome-scale metabolic model of Helicobacter pylori (strain ATCC 700392 / 26695). It holds 6 reactions and 4 genes.
The model assigns no subsystems; reactions are grouped by the KEGG pathway of their KEGG reaction, so a group may be only a fragment of its pathway. Arrows are two-way because the pipeline did not curate directions.

- (6R)-5,10-methylenetetrahydrofolate + H2O + glycine ⇌ L-serine + (6S)-5,6,7,8-tetrahydrofolate in the intracellular. 5,10-Methylenetetrahydrofolate:glycine hydroxymethyltransferase (EC 2.1.2.1), encoded by HP0183.
- H2O + gamma-Glutamyl-beta-cyanoalanine ⇌ H(+) + 3-cyano-L-alaninate + L-glutamate in the intracellular. (5-Glutamyl)-peptide:amino-acid 5-glutamyltransferase (EC 2.3.2.2), encoded by HP1118.
- H2O + gamma-glutamyl-beta-aminopropiononitrile ⇌ β-aminopropionitrile + L-glutamate in the intracellular. gamma-Glutamyl-beta-aminopropiononitrile amidohydrolase (EC 2.3.2.2), encoded by HP1118.
- formamide + H2O ⇌ NH4(+) + formate in the intracellular. Formamide amidohydrolase (EC 3.5.1.49), encoded by HP1238.
- NH4(+) + L-aspartate(1-) ⇌ L-asparagine zwitterion + H2O in the intracellular. L-Asparagine amidohydrolase (EC 3.5.1.1, 3.5.1.38, 3.5.5.4), encoded by HP0723.
- H(+) + diphosphate(3-) + AMP + L-asparagine zwitterion ⇌ NH4(+) + ATP + L-aspartate(1-) in the intracellular. L-aspartate:ammonia ligase (AMP-forming) (EC 6.3.1.1, 6.3.5.4), encoded by HP0723.

Genes: HP0723, HP0183, HP1118, HP1238